Cysteine and methionine metabolism in Rubrobacter radiotolerans
Subsystem of KBase model GCF_000661895.1, a genome-scale metabolic model of Rubrobacter radiotolerans. It holds 10 reactions and 10 genes.
The model file names no subsystems; reactions are grouped by the subsystem or pathway that their identifiers have in BiGG, VMH, KEGG or MetaCyc, so a group may be only a fragment of its pathway.

1. O3-acetyl-L-serine:hydrogen-sulfide 2-amino-2-carboxyethyltransferase (rxn00649_c0), EC 2.5.1.47, 2.5.1.65
   H2S + O-Acetyl-L-serine -> Acetate + L-Cysteine  (cytosol)
   Genes: RRADSPS_RS13850 and RRADSPS_RS10820

2. O4-succinyl-L-homoserine:hydrogen sulfide S-(3-amino-3-carboxypropyl)transferase (rxn05957_c0), EC 2.5.1.-, 2.5.1.48
   H2S + O-Succinyl-L-homoserine -> Succinate + Homocysteine  (cytosol)
   Genes: RRADSPS_RS02060 and RRADSPS_RS05220

3. S-Adenosyl-L-homocysteine hydrolase (rxn00141_c0), EC 3.3.1.1
   H2O + S-Adenosyl-homocysteine <-> Homocysteine + Adenosine  (cytosol)
   Genes: RRADSPS_RS14990 and RRADSPS_RS10045 and RRADSPS_RS08960

4. 5-Methyltetrahydrofolate:L-homocysteine S-methyltransferase (rxn00693_c0), EC 2.1.1.13
   Homocysteine + 5-Methyltetrahydrofolate -> L-Methionine + Tetrahydrofolate  (cytosol)

5. ATP:L-methionine S-adenosyltransferase (rxn00126_c0), EC 2.5.1.6
   H2O + ATP + L-Methionine -> Phosphate + PPi + S-Adenosyl-L-methionine + H+  (cytosol)
   Genes: RRADSPS_RS07410

6. S-Adenosyl-L-methionine:L-homocysteine S-methyltransferase (rxn00452_c0), EC 2.1.1.10
   S-Adenosyl-L-methionine + Homocysteine -> S-Adenosyl-homocysteine + L-Methionine + H+  (cytosol)

7. L-methionine:oxidized-thioredoxin S-oxidoreductase (rxn06077_c0), EC 1.8.4.13, 1.8.4.14
   H2O + L-Methionine + trdox <-> L-Methionine S-oxide + trdrd  (cytosol)
   Genes: RRADSPS_RS11525

8. O-acetyl-L-homoserine acetate-lyase (L-homocysteine forming) (rxn06078_c0)
   H2S2O3 + O-Acetyl-L-homoserine + trdrd -> Acetate + H+ + Sulfite + Homocysteine + trdox  (cytosol)
   Genes: RRADSPS_RS02060 and RRADSPS_RS05220

9. Acetyl-CoA:L-homoserine O-acetyltransferase (rxn01303_c0), EC 2.3.1.31
   Acetyl-CoA + L-Homoserine -> CoA + O-Acetyl-L-homoserine  (cytosol)
   Genes: RRADSPS_RS12965

10. O-acetyl-L-homoserine:hydrogen sulfide S-(3-amino-3-carboxypropyl)transferase (rxn00952_c0), EC 2.5.1.49, 4.2.99.10
   H2S + O-Acetyl-L-homoserine -> Acetate + Homocysteine  (cytosol)
   Genes: RRADSPS_RS02060 and RRADSPS_RS05220

Genes: RRADSPS_RS13850, RRADSPS_RS10820, RRADSPS_RS02060, RRADSPS_RS05220, RRADSPS_RS07410, RRADSPS_RS11525, RRADSPS_RS12965, RRADSPS_RS14990, RRADSPS_RS10045, RRADSPS_RS08960